One subsystem of SRR9274719.asm1 (Gibbons-Lab/2021_microbiome_course_data), a genome-scale metabolic model of an organism or community that the file does not name: 8 reactions and 15 genes.
The model file names no subsystems; reactions are grouped by the subsystem or pathway that their identifiers have in BiGG, VMH, KEGG or MetaCyc, so a group may be only a fragment of its pathway.

1. UDP N acetylglucosamine diphosphorylase, EC 2.7.7.23
   N-Acetyl-D-glucosamine 1-phosphate + H+ + UTP ⇌ Diphosphate + UDP-N-acetyl-D-galactosamine  (cytosol)
   Genes: k141_41_69

2. Glutamine synthetase, EC 6.3.1.2
   ATP + L-Glutamate + Ammonium → ADP + L-Glutamine + H+ + Phosphate  (cytosol)
   Genes: k141_28_81 or k141_41_166

3. Glutaminase, EC 1.4.1.13, 1.4.7.1, 3.5.1.2, 3.5.1.38, 4.3.3.6, 6.3.4.2, 6.3.5.2, 6.3.5.4, 6.3.5.5
   L-Glutamine + H2O → L-Glutamate + Ammonium  (cytosol)
   Genes: k141_28_135 or k141_57_88 or k141_57_89 or k141_62_142 or k141_62_75 or (k141_48_91 and k141_48_92)

4. Glutamate Decarboxylase, EC 4.1.1.15
   L-Glutamate + H+ → 4-Aminobutanoate + CO2  (cytosol)
   Genes: k141_24_26

5. Glutamate dehydrogenase  NAD, EC 1.4.1.2, 1.4.1.3, 1.4.1.4
   L-Glutamate + H2O + Nicotinamide adenine dinucleotide ⇌ 2-Oxoglutarate + H+ + Nicotinamide adenine dinucleotide - reduced + Ammonium  (cytosol)
   Genes: k141_34_27

6. Glutamate dehydrogenase (NADP), EC 1.4.1.13, 1.4.1.3, 1.4.1.4
   L-Glutamate + H2O + Nicotinamide adenine dinucleotide phosphate ⇌ 2-Oxoglutarate + H+ + Nicotinamide adenine dinucleotide phosphate - reduced + Ammonium  (cytosol)
   Genes: k141_34_27 or (k141_34_65 and k141_62_141)

7. Glutamate synthase  NADH2, EC 1.4.1.14
   2-Oxoglutarate + L-Glutamine + H+ + Nicotinamide adenine dinucleotide - reduced → 2 L-Glutamate + Nicotinamide adenine dinucleotide  (cytosol)
   Genes: k141_41_27 or k141_62_141 or k141_62_142 or (k141_62_141 and k141_62_142)

8. Glutamate synthase (NADPH), EC 1.4.1.13
   2-Oxoglutarate + L-Glutamine + H+ + Nicotinamide adenine dinucleotide phosphate - reduced → 2 L-Glutamate + Nicotinamide adenine dinucleotide phosphate  (cytosol)
   Genes: k141_41_27 or k141_62_141 or k141_62_142 or (k141_34_65 and k141_62_141) or (k141_62_141 and k141_62_142)

Subsystem: Glutamate metabolism